Fatty acid biosynthesis in an organism that the file does not name (part 1 of 2)
Subsystem of eciSM966_batch (ecModels, model), a genome-scale metabolic model of an organism that the file does not name. It holds 297 reactions and 7 genes.

1. (2E)-octadecenoyl-[acp][m]+H+[m]+NADH[m]=>NAD[m]+octadecanoyl-[acp][m] (No1) (r_0264No1)
   (2E)-octadecenoyl-[acp] [mitochondrion] + H+ [mitochondrion] + NADH [mitochondrion] + 1.382e-10 prot_W0TAW0 [cytoplasm] → NAD [mitochondrion] + octadecanoyl-[acp] [mitochondrion]
   Genes: FAS1 [KLMA_40526]

2. H2O[m]+octadecanoyl-[acp][m]=>ACP1[m]+stearate[m] (No1) (r_0271No1)
   H2O [mitochondrion] + octadecanoyl-[acp] [mitochondrion] + 1.382e-10 prot_W0TAW0 [cytoplasm] → ACP1 [mitochondrion] + H+ [mitochondrion] + stearate [mitochondrion]
   Genes: FAS1 [KLMA_40526]

3. acetyl-CoA:[acyl-carrier-protein] S-acetyltransferase (arm) (arm_r_0191)
   acetyl-CoA + ACP1 → pmet_r_0191  (mitochondrion)
   Genes: FAS1 [KLMA_40526] or FAS2 [KLMA_70219]

4. acetyl-CoA:[acyl-carrier-protein] S-acetyltransferase (No1) (r_0191No1)
   0.0001462 prot_W0TAW0 [cytoplasm] + pmet_r_0191 [mitochondrion] → acetyl-ACP [mitochondrion] + CoA [mitochondrion]
   Genes: FAS1 [KLMA_40526]

5. Acyl-[acyl-carrier-protein]:malonyl-[acyl-carrier-protein] C-acyltransferase (decarboxylating) (No1) (r_0199No1)
   acetyl-ACP [mitochondrion] + carboxyacetyl-ACP [mitochondrion] + 5.0413e-07 prot_W0TEG5 [cytoplasm] → acetoacetyl-[acp] [mitochondrion] + ACP1 [mitochondrion] + CO2 [mitochondrion]
   Genes: CEM1 [KLMA_70184]

6. Malonyl-CoA:[acyl-carrier-protein] S-malonyltransferase (arm) (arm_r_0193)
   ACP1 + H+ + malonyl-CoA → pmet_r_0193  (mitochondrion)
   Genes: FAS1 [KLMA_40526] or MCT1 [KLMA_20796]

7. Malonyl-CoA:[acyl-carrier-protein] S-malonyltransferase (No1) (r_0193No1)
   2.7778e-06 prot_W0TAW0 [cytoplasm] + pmet_r_0193 [mitochondrion] → carboxyacetyl-ACP [mitochondrion] + CoA [mitochondrion]
   Genes: FAS1 [KLMA_40526]

8. Malonyl-CoA:[acyl-carrier-protein] S-malonyltransferase (reversible) (arm) (arm_r_0193_REV)
   carboxyacetyl-ACP + CoA → pmet_r_0193_REV  (mitochondrion)
   Genes: FAS1 [KLMA_40526] or MCT1 [KLMA_20796]

9. Malonyl-CoA:[acyl-carrier-protein] S-malonyltransferase (reversible) (No1) (r_0193_REVNo1)
   1.382e-10 prot_W0TAW0 [cytoplasm] + pmet_r_0193_REV [mitochondrion] → ACP1 [mitochondrion] + H+ [mitochondrion] + malonyl-CoA [mitochondrion]
   Genes: FAS1 [KLMA_40526]

10. Acetyl-CoA:carbon-dioxide ligase (ADP-forming) (reversible) (No1) (r_0203_REVNo1)
   holo-[carboxylase] [mitochondrion] + malonyl-CoA [mitochondrion] + 1.6653e-05 prot_W0TEH6 [cytoplasm] → acetyl-CoA [cytoplasm] + carboxybiotin-carboxyl-carrier protein [mitochondrion]
   Genes: ACC1 [KLMA_60469]

11. acetyl-CoA:[acyl-carrier-protein] S-acetyltransferase (arm) (arm_r_0190)
   acetyl-CoA + ACP1 → pmet_r_0190  (cytoplasm)
   Genes: FAS1 [KLMA_40526] or FAS2 [KLMA_70219]

12. acetyl-CoA:[acyl-carrier-protein] S-acetyltransferase (No1) (r_0190No1)
   pmet_r_0190 + 0.0001462 prot_W0TAW0 → acetyl-ACP + CoA  (cytoplasm)
   Genes: FAS1 [KLMA_40526]

13. Acyl-[acyl-carrier-protein]:malonyl-[acyl-carrier-protein] C-acyltransferase (decarboxylating) (No1) (r_0198No1)
   acetyl-ACP + carboxyacetyl-ACP + 5.0413e-07 prot_W0TEG5 → acetoacetyl-[acp] + ACP1 + CO2  (cytoplasm)
   Genes: CEM1 [KLMA_70184]

14. Malonyl-CoA:[acyl-carrier-protein] S-malonyltransferase (arm) (arm_r_0192)
   ACP1 + H+ + malonyl-CoA → pmet_r_0192  (cytoplasm)
   Genes: FAS1 [KLMA_40526] or FAS2 [KLMA_70219] or MCT1 [KLMA_20796]

15. Malonyl-CoA:[acyl-carrier-protein] S-malonyltransferase (No1) (r_0192No1)
   2.7778e-06 prot_W0TAW0 + pmet_r_0192 → carboxyacetyl-ACP + CoA  (cytoplasm)
   Genes: FAS1 [KLMA_40526]

16. dodecanoyl-[acyl-carrier-protein]:malonyl-[acyl-carrier-protein] C-acyltransferase (decarboxylating) (arm) (arm_r_0229)
   carboxyacetyl-ACP + dodecanoyl-[acp] → pmet_r_0229  (cytoplasm)
   Genes: CEM1 [KLMA_70184] or FAS1 [KLMA_40526] or FAS2 [KLMA_70219]

17. dodecanoyl-[acyl-carrier-protein]:malonyl-[acyl-carrier-protein] C-acyltransferase (decarboxylating) (No1) (r_0229No1)
   5.0413e-07 prot_W0TEG5 + pmet_r_0229 → 3-oxotetradecanoyl-[acp] + ACP1 + CO2  (cytoplasm)
   Genes: CEM1 [KLMA_70184]

18. H2O[c]+tetradecanoyl-[acp][c]<=>ACP1[c]+myristate[c] (reversible) (No1) (r_0266_REVNo1)
   ACP1 + H+ + myristate + 1.382e-10 prot_W0TAW0 → H2O + tetradecanoyl-[acp]  (cytoplasm)
   Genes: FAS1 [KLMA_40526]

19. Tetradecanoyl-[acyl-carrier protein]:malonyl-CoA C-acyltransferase(decarboxylating, oxoacyl- and enoyl-reducing) (arm) (arm_r_0251)
   NAD + tetradecanoyl-[acp] → pmet_r_0251  (cytoplasm)
   Genes: FAS1 [KLMA_40526] or FAS2 [KLMA_70219]

20. Tetradecanoyl-[acyl-carrier protein]:malonyl-CoA C-acyltransferase(decarboxylating, oxoacyl- and enoyl-reducing) (No1) (r_0251No1)
   1.382e-10 prot_W0TAW0 + pmet_r_0251 → H+ + NADH + trans-tetradec-2-enoyl-[acp]  (cytoplasm)
   Genes: FAS1 [KLMA_40526]

21. (3R)-3-Hydroxypalmitoyl-[acyl-carrier-protein] hydro-lyase (reversible) (arm) (arm_r_0223_REV)
   H2O + trans-tetradec-2-enoyl-[acp] → pmet_r_0223_REV  (cytoplasm)
   Genes: FAS1 [KLMA_40526] or FAS2 [KLMA_70219]

22. (3R)-3-Hydroxypalmitoyl-[acyl-carrier-protein] hydro-lyase (reversible) (No1) (r_0223_REVNo1)
   1.382e-10 prot_W0TAW0 + pmet_r_0223_REV → (3R)-3-hydroxytetradecanoyl-[acp]  (cytoplasm)
   Genes: FAS1 [KLMA_40526]

23. (3R)-3-Hydroxytetradecanoyl-[acyl-carrier-protein]:NADP+ oxidoreductase (arm) (arm_r_0222)
   (3R)-3-hydroxytetradecanoyl-[acp] + NADP(+) → pmet_r_0222  (cytoplasm)
   Genes: FAS1 [KLMA_40526] or FAS2 [KLMA_70219]

24. (3R)-3-Hydroxytetradecanoyl-[acyl-carrier-protein]:NADP+ oxidoreductase (No1) (r_0222No1)
   1.382e-10 prot_W0TAW0 + pmet_r_0222 → 3-oxotetradecanoyl-[acp] + H+ + NADPH  (cytoplasm)
   Genes: FAS1 [KLMA_40526]

25. (3R)-3-Hydroxytetradecanoyl-[acyl-carrier-protein]:NADP+ oxidoreductase (reversible) (arm) (arm_r_0222_REV)
   3-oxotetradecanoyl-[acp] + H+ + NADPH → pmet_r_0222_REV  (cytoplasm)
   Genes: FAS1 [KLMA_40526] or FAS2 [KLMA_70219]

26. (3R)-3-Hydroxytetradecanoyl-[acyl-carrier-protein]:NADP+ oxidoreductase (reversible) (No1) (r_0222_REVNo1)
   1.382e-10 prot_W0TAW0 + pmet_r_0222_REV → (3R)-3-hydroxytetradecanoyl-[acp] + NADP(+)  (cytoplasm)
   Genes: FAS1 [KLMA_40526]

27. Butyryl-[acyl-carrier protein]:malonyl-CoA C-acyltransferase(decarboxylating, oxoacyl- and enoyl-reducing and thioester-hydrolysing) (No1) (r_0208No1)
   butyryl-[acp] + NADP(+) + 7.215e-06 prot_W0TD46 → but-2-enoyl-[acp] + H+ + NADPH  (cytoplasm)
   Genes: ETR1 [KLMA_60271]

28. (3R)-3-Hydroxybutanoyl-[acyl-carrier-protein] hydro-lyase (reversible) (No1) (r_0204_REVNo1)
   but-2-enoyl-[acp] + H2O + 1.382e-10 prot_W0TAW0 → (3R)-3-hydroxybutanoyl-[acp]  (cytoplasm)
   Genes: FAS1 [KLMA_40526]

29. (3R)-3-Hydroxybutanoyl-[acyl-carrier-protein] hydro-lyase (No1) (r_0204No1)
   (3R)-3-hydroxybutanoyl-[acp] + 1.382e-10 prot_W0TAW0 → but-2-enoyl-[acp] + H2O  (cytoplasm)
   Genes: FAS1 [KLMA_40526]

30. Butyryl-[acyl-carrier protein]:malonyl-CoA C-acyltransferase(decarboxylating, oxoacyl- and enoyl-reducing) (reversible) (arm) (arm_r_0206_REV)
   but-2-enoyl-[acp] + H+ + NADH → pmet_r_0206_REV  (cytoplasm)
   Genes: FAS1 [KLMA_40526] or FAS2 [KLMA_70219]

31. Butyryl-[acyl-carrier protein]:malonyl-CoA C-acyltransferase(decarboxylating, oxoacyl- and enoyl-reducing) (reversible) (No1) (r_0206_REVNo1)
   1.382e-10 prot_W0TAW0 + pmet_r_0206_REV → butyryl-[acp] + NAD  (cytoplasm)
   Genes: FAS1 [KLMA_40526]

32. Butyryl-[acyl-carrier protein]:malonyl-CoA C-acyltransferase(decarboxylating, oxoacyl- and enoyl-reducing) (arm) (arm_r_0206)
   butyryl-[acp] + NAD → pmet_r_0206  (cytoplasm)
   Genes: FAS1 [KLMA_40526] or FAS2 [KLMA_70219]

33. Butyryl-[acyl-carrier protein]:malonyl-CoA C-acyltransferase(decarboxylating, oxoacyl- and enoyl-reducing) (No1) (r_0206No1)
   1.382e-10 prot_W0TAW0 + pmet_r_0206 → but-2-enoyl-[acp] + H+ + NADH  (cytoplasm)
   Genes: FAS1 [KLMA_40526]

34. Butyryl-[acyl-carrier protein]:malonyl-CoA C-acyltransferase(decarboxylating, oxoacyl- and enoyl-reducing and thioester-hydrolysing) (reversible) (No1) (r_0208_REVNo1)
   but-2-enoyl-[acp] + H+ + NADPH + 0.0064599 prot_W0TD46 → butyryl-[acp] + NADP(+)  (cytoplasm)
   Genes: ETR1 [KLMA_60271]

35. (3R)-3-Hydroxybutanoyl-[acyl-carrier protein]:NADP+ oxidoreductase (No1) (r_0210No1)
   (3R)-3-hydroxybutanoyl-[acp] + NADP(+) + 5.0413e-07 prot_W0TEK0 → acetoacetyl-[acp] + H+ + NADPH  (cytoplasm)
   Genes: FAS2 [KLMA_70219]

36. (3R)-3-Hydroxybutanoyl-[acyl-carrier protein]:NADP+ oxidoreductase (reversible) (No1) (r_0210_REVNo1)
   acetoacetyl-[acp] + H+ + NADPH + 2.3641e-06 prot_W0TEK0 → (3R)-3-hydroxybutanoyl-[acp] + NADP(+)  (cytoplasm)
   Genes: FAS2 [KLMA_70219]

37. (3R)-3-Hydroxydecanoyl-[acyl-carrier-protein]:NADP+ oxidoreductase (arm) (arm_r_0212)
   (3R)-3-hydroxydecanoyl-[acp] + NADP(+) → pmet_r_0212  (cytoplasm)
   Genes: FAS1 [KLMA_40526] or FAS2 [KLMA_70219]

38. (3R)-3-Hydroxydecanoyl-[acyl-carrier-protein]:NADP+ oxidoreductase (No1) (r_0212No1)
   1.382e-10 prot_W0TAW0 + pmet_r_0212 → 3-oxodecanoyl-[acp] + H+ + NADPH  (cytoplasm)
   Genes: FAS1 [KLMA_40526]

39. (3R)-3-Hydroxydecanoyl-[acyl-carrier-protein]:NADP+ oxidoreductase (reversible) (arm) (arm_r_0212_REV)
   3-oxodecanoyl-[acp] + H+ + NADPH → pmet_r_0212_REV  (cytoplasm)
   Genes: FAS1 [KLMA_40526] or FAS2 [KLMA_70219]

40. (3R)-3-Hydroxydecanoyl-[acyl-carrier-protein]:NADP+ oxidoreductase (reversible) (No1) (r_0212_REVNo1)
   1.382e-10 prot_W0TAW0 + pmet_r_0212_REV → (3R)-3-hydroxydecanoyl-[acp] + NADP(+)  (cytoplasm)
   Genes: FAS1 [KLMA_40526]

41. (3R)-3-Hydroxyoctanoyl-[acyl-carrier-protein]:NADP+ oxidoreductase (arm) (arm_r_0216)
   (3R)-3-hydroxyoctanoyl-[acp] + NADP(+) → pmet_r_0216  (cytoplasm)
   Genes: FAS1 [KLMA_40526] or FAS2 [KLMA_70219]

42. (3R)-3-Hydroxyoctanoyl-[acyl-carrier-protein]:NADP+ oxidoreductase (No1) (r_0216No1)
   1.382e-10 prot_W0TAW0 + pmet_r_0216 → 3-oxooctanoyl-[acp] + H+ + NADPH  (cytoplasm)
   Genes: FAS1 [KLMA_40526]

43. (3R)-3-Hydroxyoctanoyl-[acyl-carrier-protein]:NADP+ oxidoreductase (reversible) (arm) (arm_r_0216_REV)
   3-oxooctanoyl-[acp] + H+ + NADPH → pmet_r_0216_REV  (cytoplasm)
   Genes: FAS1 [KLMA_40526] or FAS2 [KLMA_70219]

44. (3R)-3-Hydroxyoctanoyl-[acyl-carrier-protein]:NADP+ oxidoreductase (reversible) (No1) (r_0216_REVNo1)
   1.382e-10 prot_W0TAW0 + pmet_r_0216_REV → (3R)-3-hydroxyoctanoyl-[acp] + NADP(+)  (cytoplasm)
   Genes: FAS1 [KLMA_40526]

45. (3R)-3-Hydroxypalmitoyl-[acyl-carrier-protein]:NADP+ oxidoreductase (arm) (arm_r_0219)
   (3R)-3-hydroxypalmitoyl-[acp] + NADP(+) → pmet_r_0219  (cytoplasm)
   Genes: FAS1 [KLMA_40526] or FAS2 [KLMA_70219]

46. (3R)-3-Hydroxypalmitoyl-[acyl-carrier-protein]:NADP+ oxidoreductase (No1) (r_0219No1)
   1.382e-10 prot_W0TAW0 + pmet_r_0219 → 3-oxohexadecanoyl-[acp] + H+ + NADPH  (cytoplasm)
   Genes: FAS1 [KLMA_40526]

47. (3R)-3-Hydroxypalmitoyl-[acyl-carrier-protein]:NADP+ oxidoreductase (reversible) (arm) (arm_r_0219_REV)
   3-oxohexadecanoyl-[acp] + H+ + NADPH → pmet_r_0219_REV  (cytoplasm)
   Genes: FAS1 [KLMA_40526] or FAS2 [KLMA_70219]

48. (3R)-3-Hydroxypalmitoyl-[acyl-carrier-protein]:NADP+ oxidoreductase (reversible) (No1) (r_0219_REVNo1)
   1.382e-10 prot_W0TAW0 + pmet_r_0219_REV → (3R)-3-hydroxypalmitoyl-[acp] + NADP(+)  (cytoplasm)
   Genes: FAS1 [KLMA_40526]

49. Dodecanoyl-[acyl-carrier protein]: malonyl-CoA C-acyltransferase(decarboxylating, oxoacyl- and enoyl-reducing and thioester-hydrolysing) (No1) (r_0227No1)
   dodecanoyl-[acp] + NADP(+) + 7.215e-06 prot_W0TD46 → H+ + NADPH + trans-dodec-2-enoyl-[acp]  (cytoplasm)
   Genes: ETR1 [KLMA_60271]

50. Dodecanoyl-[acyl-carrier protein]:malonyl-CoA C-acyltransferase(decarboxylating, oxoacyl- and enoyl-reducing) (reversible) (arm) (arm_r_0225_REV)
   H+ + NADH + trans-dodec-2-enoyl-[acp] → pmet_r_0225_REV  (cytoplasm)
   Genes: FAS1 [KLMA_40526] or FAS2 [KLMA_70219]

51. Dodecanoyl-[acyl-carrier protein]:malonyl-CoA C-acyltransferase(decarboxylating, oxoacyl- and enoyl-reducing) (reversible) (No1) (r_0225_REVNo1)
   1.382e-10 prot_W0TAW0 + pmet_r_0225_REV → dodecanoyl-[acp] + NAD  (cytoplasm)
   Genes: FAS1 [KLMA_40526]

52. Dodecanoyl-[acyl-carrier-protein] hydrolase (No1) (r_0197No1)
   dodecanoyl-[acp] + H2O + 1.382e-10 prot_W0TAW0 → ACP1 + H+ + laurate  (cytoplasm)
   Genes: FAS1 [KLMA_40526]

53. Dodecanoyl-[acyl-carrier protein]:malonyl-CoA C-acyltransferase(decarboxylating, oxoacyl- and enoyl-reducing) (arm) (arm_r_0225)
   dodecanoyl-[acp] + NAD → pmet_r_0225  (cytoplasm)
   Genes: FAS1 [KLMA_40526] or FAS2 [KLMA_70219]

54. Dodecanoyl-[acyl-carrier protein]:malonyl-CoA C-acyltransferase(decarboxylating, oxoacyl- and enoyl-reducing) (No1) (r_0225No1)
   1.382e-10 prot_W0TAW0 + pmet_r_0225 → H+ + NADH + trans-dodec-2-enoyl-[acp]  (cytoplasm)
   Genes: FAS1 [KLMA_40526]

55. Dodecanoyl-[acyl-carrier protein]: malonyl-CoA C-acyltransferase(decarboxylating, oxoacyl- and enoyl-reducing and thioester-hydrolysing) (reversible) (No1) (r_0227_REVNo1)
   H+ + NADPH + trans-dodec-2-enoyl-[acp] + 0.0064599 prot_W0TD46 → dodecanoyl-[acp] + NADP(+)  (cytoplasm)
   Genes: ETR1 [KLMA_60271]

56. (3R)-3-Hydroxyhexanoyl-[acyl-carrier-protein]:NADP+ oxidoreductase (arm) (arm_r_0231)
   (R)-3-hydroxyhexanoyl-[acp] + NADP(+) → pmet_r_0231  (cytoplasm)
   Genes: FAS1 [KLMA_40526] or FAS2 [KLMA_70219]

57. (3R)-3-Hydroxyhexanoyl-[acyl-carrier-protein]:NADP+ oxidoreductase (No1) (r_0231No1)
   1.382e-10 prot_W0TAW0 + pmet_r_0231 → 3-oxohexanoyl-[acp] + H+ + NADPH  (cytoplasm)
   Genes: FAS1 [KLMA_40526]

58. (3R)-3-Hydroxyhexanoyl-[acyl-carrier-protein]:NADP+ oxidoreductase (reversible) (arm) (arm_r_0231_REV)
   3-oxohexanoyl-[acp] + H+ + NADPH → pmet_r_0231_REV  (cytoplasm)
   Genes: FAS1 [KLMA_40526] or FAS2 [KLMA_70219]

59. (3R)-3-Hydroxyhexanoyl-[acyl-carrier-protein]:NADP+ oxidoreductase (reversible) (No1) (r_0231_REVNo1)
   1.382e-10 prot_W0TAW0 + pmet_r_0231_REV → (R)-3-hydroxyhexanoyl-[acp] + NADP(+)  (cytoplasm)
   Genes: FAS1 [KLMA_40526]

60. Hexanoyl-[acyl-carrier protein]:oxoacyl- and enoyl-reducing and thioester-hydrolysing) (No1) (r_0236No1)
   hexanoyl-[acp] + NADP(+) + 7.215e-06 prot_W0TD46 → H+ + NADPH + trans-hex-2-enoyl-[acp]  (cytoplasm)
   Genes: ETR1 [KLMA_60271]

61. (3R)-3-Hydroxybutanoyl-[acyl-carrier-protein] hydro-lyase (reversible) (arm) (arm_r_0232_REV)
   H2O + trans-hex-2-enoyl-[acp] → pmet_r_0232_REV  (cytoplasm)
   Genes: FAS1 [KLMA_40526] or FAS2 [KLMA_70219]

62. (3R)-3-Hydroxybutanoyl-[acyl-carrier-protein] hydro-lyase (reversible) (No1) (r_0232_REVNo1)
   1.382e-10 prot_W0TAW0 + pmet_r_0232_REV → (R)-3-hydroxyhexanoyl-[acp]  (cytoplasm)
   Genes: FAS1 [KLMA_40526]

63. (3R)-3-Hydroxybutanoyl-[acyl-carrier-protein] hydro-lyase (arm) (arm_r_0232)
   (R)-3-hydroxyhexanoyl-[acp] → pmet_r_0232  (cytoplasm)
   Genes: FAS1 [KLMA_40526] or FAS2 [KLMA_70219]

64. (3R)-3-Hydroxybutanoyl-[acyl-carrier-protein] hydro-lyase (No1) (r_0232No1)
   1.382e-10 prot_W0TAW0 + pmet_r_0232 → H2O + trans-hex-2-enoyl-[acp]  (cytoplasm)
   Genes: FAS1 [KLMA_40526]

65. Hexanoyl-[acyl-carrier protein]:malonyl-CoA C-acyltransferase(decarboxylating, oxoacyl- and enoyl-reducing) (reversible) (arm) (arm_r_0234_REV)
   H+ + NADH + trans-hex-2-enoyl-[acp] → pmet_r_0234_REV  (cytoplasm)
   Genes: FAS1 [KLMA_40526] or FAS2 [KLMA_70219]

66. Hexanoyl-[acyl-carrier protein]:malonyl-CoA C-acyltransferase(decarboxylating, oxoacyl- and enoyl-reducing) (reversible) (No1) (r_0234_REVNo1)
   1.382e-10 prot_W0TAW0 + pmet_r_0234_REV → hexanoyl-[acp] + NAD  (cytoplasm)
   Genes: FAS1 [KLMA_40526]

67. Hexanoyl-[acyl-carrier protein]:malonyl-CoA C-acyltransferase(decarboxylating, oxoacyl- and enoyl-reducing) (arm) (arm_r_0234)
   hexanoyl-[acp] + NAD → pmet_r_0234  (cytoplasm)
   Genes: FAS1 [KLMA_40526] or FAS2 [KLMA_70219]

68. Hexanoyl-[acyl-carrier protein]:malonyl-CoA C-acyltransferase(decarboxylating, oxoacyl- and enoyl-reducing) (No1) (r_0234No1)
   1.382e-10 prot_W0TAW0 + pmet_r_0234 → H+ + NADH + trans-hex-2-enoyl-[acp]  (cytoplasm)
   Genes: FAS1 [KLMA_40526]

69. Hexanoyl-[acyl-carrier protein]:oxoacyl- and enoyl-reducing and thioester-hydrolysing) (reversible) (No1) (r_0236_REVNo1)
   H+ + NADPH + trans-hex-2-enoyl-[acp] + 0.0064599 prot_W0TD46 → hexanoyl-[acp] + NADP(+)  (cytoplasm)
   Genes: ETR1 [KLMA_60271]

70. Octanoyl-[acyl-carrier protein]:malonyl-CoA C-acyltransferase(decarboxylating, oxoacyl- and enoyl-reducing and thioester-hydrolysing) (No1) (r_0241No1)
   NADP(+) + octanoyl-ACP + 7.215e-06 prot_W0TD46 → H+ + NADPH + trans-oct-2-enoyl-[acp]  (cytoplasm)
   Genes: ETR1 [KLMA_60271]

71. (3R)-3-Hydroxybutanoyl-[acyl-carrier-protein] hydro-lyase; (reversible) (arm) (arm_r_0217_REV)
   H2O + trans-oct-2-enoyl-[acp] → pmet_r_0217_REV  (cytoplasm)
   Genes: FAS1 [KLMA_40526] or FAS2 [KLMA_70219]

72. (3R)-3-Hydroxybutanoyl-[acyl-carrier-protein] hydro-lyase; (reversible) (No1) (r_0217_REVNo1)
   1.382e-10 prot_W0TAW0 + pmet_r_0217_REV → (3R)-3-hydroxyoctanoyl-[acp]  (cytoplasm)
   Genes: FAS1 [KLMA_40526]

73. (3R)-3-Hydroxybutanoyl-[acyl-carrier-protein] hydro-lyase; (arm) (arm_r_0217)
   (3R)-3-hydroxyoctanoyl-[acp] → pmet_r_0217  (cytoplasm)
   Genes: FAS1 [KLMA_40526] or FAS2 [KLMA_70219]

74. (3R)-3-Hydroxybutanoyl-[acyl-carrier-protein] hydro-lyase; (No1) (r_0217No1)
   1.382e-10 prot_W0TAW0 + pmet_r_0217 → H2O + trans-oct-2-enoyl-[acp]  (cytoplasm)
   Genes: FAS1 [KLMA_40526]

75. Octanoyl-[acyl-carrier protein]:malonyl-CoA C-acyltransferase(decarboxylating, oxoacyl- and enoyl-reducing) (reversible) (arm) (arm_r_0239_REV)
   H+ + NADH + trans-oct-2-enoyl-[acp] → pmet_r_0239_REV  (cytoplasm)
   Genes: FAS1 [KLMA_40526] or FAS2 [KLMA_70219]

76. Octanoyl-[acyl-carrier protein]:malonyl-CoA C-acyltransferase(decarboxylating, oxoacyl- and enoyl-reducing) (reversible) (No1) (r_0239_REVNo1)
   1.382e-10 prot_W0TAW0 + pmet_r_0239_REV → NAD + octanoyl-ACP  (cytoplasm)
   Genes: FAS1 [KLMA_40526]

77. Octanoyl-[acyl-carrier protein]:malonyl-CoA C-acyltransferase(decarboxylating, oxoacyl- and enoyl-reducing) (arm) (arm_r_0239)
   NAD + octanoyl-ACP → pmet_r_0239  (cytoplasm)
   Genes: FAS1 [KLMA_40526] or FAS2 [KLMA_70219]

78. Octanoyl-[acyl-carrier protein]:malonyl-CoA C-acyltransferase(decarboxylating, oxoacyl- and enoyl-reducing) (No1) (r_0239No1)
   1.382e-10 prot_W0TAW0 + pmet_r_0239 → H+ + NADH + trans-oct-2-enoyl-[acp]  (cytoplasm)
   Genes: FAS1 [KLMA_40526]

79. Octanoyl-[acyl-carrier protein]:malonyl-CoA C-acyltransferase(decarboxylating, oxoacyl- and enoyl-reducing and thioester-hydrolysing) (reversible) (No1) (r_0241_REVNo1)
   H+ + NADPH + trans-oct-2-enoyl-[acp] + 0.0064599 prot_W0TD46 → NADP(+) + octanoyl-ACP  (cytoplasm)
   Genes: ETR1 [KLMA_60271]

80. Decanoyl-[acyl-carrier protein]:malonyl-CoA C-acyltransferase(decarboxylating, oxoacyl- and enoyl-reducing and thioester-hydrolysing) (No1) (r_0246No1)
   decanoyl-[acp] + NADP(+) + 7.215e-06 prot_W0TD46 → H+ + NADPH + trans-dec-2-enoyl-[acp]  (cytoplasm)
   Genes: ETR1 [KLMA_60271]

81. (3R)-3-Hydroxybutanoyl-[acyl-carrier-protein] hydro-lyase (reversible) (arm) (arm_r_0214_REV)
   H2O + trans-dec-2-enoyl-[acp] → pmet_r_0214_REV  (cytoplasm)
   Genes: FAS1 [KLMA_40526] or FAS2 [KLMA_70219]

82. (3R)-3-Hydroxybutanoyl-[acyl-carrier-protein] hydro-lyase (reversible) (No1) (r_0214_REVNo1)
   1.382e-10 prot_W0TAW0 + pmet_r_0214_REV → (3R)-3-hydroxydecanoyl-[acp]  (cytoplasm)
   Genes: FAS1 [KLMA_40526]

83. (3R)-3-Hydroxybutanoyl-[acyl-carrier-protein] hydro-lyase (arm) (arm_r_0214)
   (3R)-3-hydroxydecanoyl-[acp] → pmet_r_0214  (cytoplasm)
   Genes: FAS1 [KLMA_40526] or FAS2 [KLMA_70219]

84. (3R)-3-Hydroxybutanoyl-[acyl-carrier-protein] hydro-lyase (No1) (r_0214No1)
   1.382e-10 prot_W0TAW0 + pmet_r_0214 → H2O + trans-dec-2-enoyl-[acp]  (cytoplasm)
   Genes: FAS1 [KLMA_40526]

85. Decanoyl-[acyl-carrier protein]:malonyl-CoA C-acyltransferase(decarboxylating, oxoacyl- and enoyl-reducing) (reversible) (arm) (arm_r_0244_REV)
   H+ + NADH + trans-dec-2-enoyl-[acp] → pmet_r_0244_REV  (cytoplasm)
   Genes: FAS1 [KLMA_40526] or FAS2 [KLMA_70219]

86. Decanoyl-[acyl-carrier protein]:malonyl-CoA C-acyltransferase(decarboxylating, oxoacyl- and enoyl-reducing) (reversible) (No1) (r_0244_REVNo1)
   1.382e-10 prot_W0TAW0 + pmet_r_0244_REV → decanoyl-[acp] + NAD  (cytoplasm)
   Genes: FAS1 [KLMA_40526]

87. Decanoyl-[acyl-carrier protein]:malonyl-CoA C-acyltransferase(decarboxylating, oxoacyl- and enoyl-reducing) (arm) (arm_r_0244)
   decanoyl-[acp] + NAD → pmet_r_0244  (cytoplasm)
   Genes: FAS1 [KLMA_40526] or FAS2 [KLMA_70219]

88. Decanoyl-[acyl-carrier protein]:malonyl-CoA C-acyltransferase(decarboxylating, oxoacyl- and enoyl-reducing) (No1) (r_0244No1)
   1.382e-10 prot_W0TAW0 + pmet_r_0244 → H+ + NADH + trans-dec-2-enoyl-[acp]  (cytoplasm)
   Genes: FAS1 [KLMA_40526]

89. Decanoyl-[acyl-carrier protein]:malonyl-CoA C-acyltransferase(decarboxylating, oxoacyl- and enoyl-reducing and thioester-hydrolysing) (reversible) (No1) (r_0246_REVNo1)
   H+ + NADPH + trans-dec-2-enoyl-[acp] + 0.0064599 prot_W0TD46 → decanoyl-[acp] + NADP(+)  (cytoplasm)
   Genes: ETR1 [KLMA_60271]

90. (3R)-3-Hydroxydodecanoyl-[acyl-carrier-protein]:NADP+ oxidoreductase (arm) (arm_r_0249)
   (R)-3-hydroxydodecanoyl-[acp] + NADP(+) → pmet_r_0249  (cytoplasm)
   Genes: FAS1 [KLMA_40526] or FAS2 [KLMA_70219]

91. (3R)-3-Hydroxydodecanoyl-[acyl-carrier-protein]:NADP+ oxidoreductase (No1) (r_0249No1)
   1.382e-10 prot_W0TAW0 + pmet_r_0249 → 3-oxododecanoyl-[acp] + H+ + NADPH  (cytoplasm)
   Genes: FAS1 [KLMA_40526]

92. (3R)-3-Hydroxydodecanoyl-[acyl-carrier-protein]:NADP+ oxidoreductase (reversible) (arm) (arm_r_0249_REV)
   3-oxododecanoyl-[acp] + H+ + NADPH → pmet_r_0249_REV  (cytoplasm)
   Genes: FAS1 [KLMA_40526] or FAS2 [KLMA_70219]

93. (3R)-3-Hydroxydodecanoyl-[acyl-carrier-protein]:NADP+ oxidoreductase (reversible) (No1) (r_0249_REVNo1)
   1.382e-10 prot_W0TAW0 + pmet_r_0249_REV → (R)-3-hydroxydodecanoyl-[acp] + NADP(+)  (cytoplasm)
   Genes: FAS1 [KLMA_40526]

94. Tetradecanoyl-[acyl-carrier protein]:malonyl-CoA C-acyltransferase(decarboxylating, oxoacyl- and enoyl-reducing and thioester-hydrolysing) (No1) (r_0253No1)
   NADP(+) + tetradecanoyl-[acp] + 7.215e-06 prot_W0TD46 → H+ + NADPH + trans-tetradec-2-enoyl-[acp]  (cytoplasm)
   Genes: ETR1 [KLMA_60271]

95. Tetradecanoyl-[acyl-carrier protein]:malonyl-CoA C-acyltransferase(decarboxylating, oxoacyl- and enoyl-reducing) (reversible) (arm) (arm_r_0251_REV)
   H+ + NADH + trans-tetradec-2-enoyl-[acp] → pmet_r_0251_REV  (cytoplasm)
   Genes: FAS1 [KLMA_40526] or FAS2 [KLMA_70219]

96. Tetradecanoyl-[acyl-carrier protein]:malonyl-CoA C-acyltransferase(decarboxylating, oxoacyl- and enoyl-reducing) (reversible) (No1) (r_0251_REVNo1)
   1.382e-10 prot_W0TAW0 + pmet_r_0251_REV → NAD + tetradecanoyl-[acp]  (cytoplasm)
   Genes: FAS1 [KLMA_40526]

97. Tetradecanoyl-[acyl-carrier protein]:malonyl-[acyl-carrier-protein] C-acyltransferase (decarboxylating) (arm) (arm_r_0255)
   carboxyacetyl-ACP + tetradecanoyl-[acp] → pmet_r_0255  (cytoplasm)
   Genes: CEM1 [KLMA_70184] or FAS1 [KLMA_40526] or FAS2 [KLMA_70219]

98. Tetradecanoyl-[acyl-carrier protein]:malonyl-[acyl-carrier-protein] C-acyltransferase (decarboxylating) (No1) (r_0255No1)
   5.0413e-07 prot_W0TEG5 + pmet_r_0255 → 3-oxohexadecanoyl-[acp] + ACP1 + CO2  (cytoplasm)
   Genes: CEM1 [KLMA_70184]

99. Tetradecanoyl-[acyl-carrier protein]:malonyl-[acyl-carrier-protein] C-acyltransferase (decarboxylating) (No2) (r_0255No2)
   1.382e-10 prot_W0TAW0 + pmet_r_0255 → 3-oxohexadecanoyl-[acp] + ACP1 + CO2  (cytoplasm)
   Genes: FAS1 [KLMA_40526]

100. Tetradecanoyl-[acyl-carrier protein]:malonyl-[acyl-carrier-protein] C-acyltransferase (decarboxylating) (No3) (r_0255No3)
   5.0413e-07 prot_W0TEK0 + pmet_r_0255 → 3-oxohexadecanoyl-[acp] + ACP1 + CO2  (cytoplasm)
   Genes: FAS2 [KLMA_70219]

101. H2O[c]+tetradecanoyl-[acp][c]<=>ACP1[c]+myristate[c] (No1) (r_0266No1)
   H2O + tetradecanoyl-[acp] + 1.382e-10 prot_W0TAW0 → ACP1 + H+ + myristate  (cytoplasm)
   Genes: FAS1 [KLMA_40526]

102. Tetradecanoyl-[acyl-carrier protein]:malonyl-CoA C-acyltransferase(decarboxylating, oxoacyl- and enoyl-reducing) (reversible) (No2) (r_0251_REVNo2)
   5.0413e-07 prot_W0TEK0 + pmet_r_0251_REV → NAD + tetradecanoyl-[acp]  (cytoplasm)
   Genes: FAS2 [KLMA_70219]

103. Tetradecanoyl-[acyl-carrier protein]:malonyl-CoA C-acyltransferase(decarboxylating, oxoacyl- and enoyl-reducing and thioester-hydrolysing) (reversible) (No1) (r_0253_REVNo1)
   H+ + NADPH + trans-tetradec-2-enoyl-[acp] + 0.0064599 prot_W0TD46 → NADP(+) + tetradecanoyl-[acp]  (cytoplasm)
   Genes: ETR1 [KLMA_60271]

104. Hexadecanoyl-[acyl-carrier protein:malonyl-CoA C-acyltransferase(decarboxylating, oxoacyl- and enoyl-reducing and thioester-hydrolysing) (No1) (r_0258No1)
   hexadecanoyl-[acp] + NADP(+) + 7.215e-06 prot_W0TD46 → H+ + NADPH + trans-hexadec-2-enoyl-[acp]  (cytoplasm)
   Genes: ETR1 [KLMA_60271]

105. (3R)-3-Hydroxypalmitoyl-[acyl-carrier-protein] hydro-lyase (reversible) (arm) (arm_r_0220_REV)
   H2O + trans-hexadec-2-enoyl-[acp] → pmet_r_0220_REV  (cytoplasm)
   Genes: FAS1 [KLMA_40526] or FAS2 [KLMA_70219]

106. (3R)-3-Hydroxypalmitoyl-[acyl-carrier-protein] hydro-lyase (reversible) (No1) (r_0220_REVNo1)
   1.382e-10 prot_W0TAW0 + pmet_r_0220_REV → (3R)-3-hydroxypalmitoyl-[acp]  (cytoplasm)
   Genes: FAS1 [KLMA_40526]

107. (3R)-3-Hydroxypalmitoyl-[acyl-carrier-protein] hydro-lyase (arm) (arm_r_0220)
   (3R)-3-hydroxypalmitoyl-[acp] → pmet_r_0220  (cytoplasm)
   Genes: FAS1 [KLMA_40526] or FAS2 [KLMA_70219]

108. (3R)-3-Hydroxypalmitoyl-[acyl-carrier-protein] hydro-lyase (No1) (r_0220No1)
   1.382e-10 prot_W0TAW0 + pmet_r_0220 → H2O + trans-hexadec-2-enoyl-[acp]  (cytoplasm)
   Genes: FAS1 [KLMA_40526]

109. Hexadecanoyl-[acyl-carrier protein]:malonyl-CoA C-acyltransferase(decarboxylating, oxoacyl- and enoyl-reducing) (reversible) (arm) (arm_r_0256_REV)
   H+ + NADH + trans-hexadec-2-enoyl-[acp] → pmet_r_0256_REV  (cytoplasm)
   Genes: FAS1 [KLMA_40526] or FAS2 [KLMA_70219]

110. Hexadecanoyl-[acyl-carrier protein]:malonyl-CoA C-acyltransferase(decarboxylating, oxoacyl- and enoyl-reducing) (reversible) (No1) (r_0256_REVNo1)
   1.382e-10 prot_W0TAW0 + pmet_r_0256_REV → hexadecanoyl-[acp] + NAD  (cytoplasm)
   Genes: FAS1 [KLMA_40526]

111. H+[c]+hexadecanoyl-[acp][c]+NADH[c]+oxygen[c]=>2 H2O[c]+hexadecenoyl-[acp][c]+NAD[c] (r_0267), EC 1.14.19.2
   H+ + hexadecanoyl-[acp] + NADH + oxygen → 2 H2O + hexadecenoyl-[acp] + NAD  (cytoplasm)

112. H2O[c]+hexadecenoyl-[acp][c]=>ACP1[c]+palmitoleate[c] (No1) (r_0268No1)
   H2O + hexadecenoyl-[acp] + 1.382e-10 prot_W0TAW0 → ACP1 + H+ + palmitoleate  (cytoplasm)
   Genes: FAS1 [KLMA_40526]

113. Oleoyl-[acyl-carrier protein] hydrolase (No1) (r_0194No1)
   H2O + hexadecanoyl-[acp] + 1.382e-10 prot_W0TAW0 → ACP1 + H+ + palmitate  (cytoplasm)
   Genes: FAS1 [KLMA_40526]

114. Hexadecanoyl-[acyl-carrier protein]:malonyl-CoA C-acyltransferase(decarboxylating, oxoacyl- and enoyl-reducing) (arm) (arm_r_0256)
   hexadecanoyl-[acp] + NAD → pmet_r_0256  (cytoplasm)
   Genes: FAS1 [KLMA_40526] or FAS2 [KLMA_70219]

115. Hexadecanoyl-[acyl-carrier protein]:malonyl-CoA C-acyltransferase(decarboxylating, oxoacyl- and enoyl-reducing) (No1) (r_0256No1)
   1.382e-10 prot_W0TAW0 + pmet_r_0256 → H+ + NADH + trans-hexadec-2-enoyl-[acp]  (cytoplasm)
   Genes: FAS1 [KLMA_40526]

116. Hexadecanoyl-[acyl-carrier protein:malonyl-CoA C-acyltransferase(decarboxylating, oxoacyl- and enoyl-reducing and thioester-hydrolysing) (reversible) (No1) (r_0258_REVNo1)
   H+ + NADPH + trans-hexadec-2-enoyl-[acp] + 0.0064599 prot_W0TD46 → hexadecanoyl-[acp] + NADP(+)  (cytoplasm)
   Genes: ETR1 [KLMA_60271]

117. carboxyacetyl-ACP[c]+hexadecanoyl-[acp][c]=>3-oxostearoyl-[acp][c]+ACP1[c]+carbon dioxide[c] (arm) (arm_r_0260)
   carboxyacetyl-ACP + hexadecanoyl-[acp] → pmet_r_0260  (cytoplasm)
   Genes: CEM1 [KLMA_70184] or FAS2 [KLMA_70219]

118. carboxyacetyl-ACP[c]+hexadecanoyl-[acp][c]=>3-oxostearoyl-[acp][c]+ACP1[c]+carbon dioxide[c] (No1) (r_0260No1)
   5.0413e-07 prot_W0TEG5 + pmet_r_0260 → 3-oxostearoyl-[acp] + ACP1 + CO2  (cytoplasm)
   Genes: CEM1 [KLMA_70184]

119. 3-oxostearoyl-[acp][c]+H+[c]+NADPH[c]=>3-hydroxyoctadecanoyl-[acp][c]+NADP(+)[c] (No1) (r_0261No1)
   3-oxostearoyl-[acp] + H+ + NADPH + 2.3641e-06 prot_W0TEK0 → 3-hydroxyoctadecanoyl-[acp] + NADP(+)  (cytoplasm)
   Genes: FAS2 [KLMA_70219]

120. 3-hydroxyoctadecanoyl-[acp][c]=>(2E)-octadecenoyl-[acp][c]+H2O[c] (r_0262), EC 4.2.1.-
   3-hydroxyoctadecanoyl-[acp] → (2E)-octadecenoyl-[acp] + H2O  (cytoplasm)

121. (2E)-octadecenoyl-[acp][c]+H+[c]+NADH[c]=>NAD[c]+octadecanoyl-[acp][c] (No1) (r_0263No1)
   (2E)-octadecenoyl-[acp] + H+ + NADH + 1.382e-10 prot_W0TAW0 → NAD + octadecanoyl-[acp]  (cytoplasm)
   Genes: FAS1 [KLMA_40526]

122. Acyl-[acyl-carrier-protein],hydrogen-donor:oxygen oxidoreductase (r_0196), EC 1.14.19.2
   H+ + NADH + octadecanoyl-[acp] + oxygen → 2 H2O + NAD + oleoyl-[acp]  (cytoplasm)

123. Oleoyl-[acyl-carrier-protein] hydrolase (No1) (r_0195No1)
   H2O + oleoyl-[acp] + 1.382e-10 prot_W0TAW0 → ACP1 + H+ + oleate  (cytoplasm)
   Genes: FAS1 [KLMA_40526]

124. H2O[c]+octadecanoyl-[acp][c]=>ACP1[c]+stearate[c] (No1) (r_0270No1)
   H2O + octadecanoyl-[acp] + 1.382e-10 prot_W0TAW0 → ACP1 + H+ + stearate  (cytoplasm)
   Genes: FAS1 [KLMA_40526]

125. carboxyacetyl-ACP[c]+hexadecanoyl-[acp][c]=>3-oxostearoyl-[acp][c]+ACP1[c]+carbon dioxide[c] (No2) (r_0260No2)
   5.0413e-07 prot_W0TEK0 + pmet_r_0260 → 3-oxostearoyl-[acp] + ACP1 + CO2  (cytoplasm)
   Genes: FAS2 [KLMA_70219]

126. Hexadecanoyl-[acyl-carrier protein]:malonyl-CoA C-acyltransferase(decarboxylating, oxoacyl- and enoyl-reducing) (No2) (r_0256No2)
   5.0413e-07 prot_W0TEK0 + pmet_r_0256 → H+ + NADH + trans-hexadec-2-enoyl-[acp]  (cytoplasm)
   Genes: FAS2 [KLMA_70219]

127. Hexadecanoyl-[acyl-carrier protein]:malonyl-CoA C-acyltransferase(decarboxylating, oxoacyl- and enoyl-reducing) (reversible) (No2) (r_0256_REVNo2)
   5.0413e-07 prot_W0TEK0 + pmet_r_0256_REV → hexadecanoyl-[acp] + NAD  (cytoplasm)
   Genes: FAS2 [KLMA_70219]

128. (3R)-3-Hydroxypalmitoyl-[acyl-carrier-protein] hydro-lyase (No2) (r_0220No2)
   5.0413e-07 prot_W0TEK0 + pmet_r_0220 → H2O + trans-hexadec-2-enoyl-[acp]  (cytoplasm)
   Genes: FAS2 [KLMA_70219]

129. (3R)-3-Hydroxypalmitoyl-[acyl-carrier-protein] hydro-lyase (reversible) (No2) (r_0220_REVNo2)
   5.0413e-07 prot_W0TEK0 + pmet_r_0220_REV → (3R)-3-hydroxypalmitoyl-[acp]  (cytoplasm)
   Genes: FAS2 [KLMA_70219]

130. (3R)-3-Hydroxybutanoyl-[acyl-carrier-protein] hydro-lyase (arm) (arm_r_0250)
   (R)-3-hydroxydodecanoyl-[acp] → pmet_r_0250  (cytoplasm)
   Genes: FAS1 [KLMA_40526] or FAS2 [KLMA_70219]

131. (3R)-3-Hydroxybutanoyl-[acyl-carrier-protein] hydro-lyase (No1) (r_0250No1)
   1.382e-10 prot_W0TAW0 + pmet_r_0250 → H2O + trans-dodec-2-enoyl-[acp]  (cytoplasm)
   Genes: FAS1 [KLMA_40526]

132. (3R)-3-Hydroxybutanoyl-[acyl-carrier-protein] hydro-lyase (reversible) (arm) (arm_r_0250_REV)
   H2O + trans-dodec-2-enoyl-[acp] → pmet_r_0250_REV  (cytoplasm)
   Genes: FAS1 [KLMA_40526] or FAS2 [KLMA_70219]

133. (3R)-3-Hydroxybutanoyl-[acyl-carrier-protein] hydro-lyase (reversible) (No1) (r_0250_REVNo1)
   1.382e-10 prot_W0TAW0 + pmet_r_0250_REV → (R)-3-hydroxydodecanoyl-[acp]  (cytoplasm)
   Genes: FAS1 [KLMA_40526]

134. (3R)-3-Hydroxybutanoyl-[acyl-carrier-protein] hydro-lyase (reversible) (No2) (r_0250_REVNo2)
   5.0413e-07 prot_W0TEK0 + pmet_r_0250_REV → (R)-3-hydroxydodecanoyl-[acp]  (cytoplasm)
   Genes: FAS2 [KLMA_70219]

135. (3R)-3-Hydroxybutanoyl-[acyl-carrier-protein] hydro-lyase (No2) (r_0250No2)
   5.0413e-07 prot_W0TEK0 + pmet_r_0250 → H2O + trans-dodec-2-enoyl-[acp]  (cytoplasm)
   Genes: FAS2 [KLMA_70219]

136. (3R)-3-Hydroxydodecanoyl-[acyl-carrier-protein]:NADP+ oxidoreductase (reversible) (No2) (r_0249_REVNo2)
   2.3641e-06 prot_W0TEK0 + pmet_r_0249_REV → (R)-3-hydroxydodecanoyl-[acp] + NADP(+)  (cytoplasm)
   Genes: FAS2 [KLMA_70219]

137. (3R)-3-Hydroxydodecanoyl-[acyl-carrier-protein]:NADP+ oxidoreductase (No2) (r_0249No2)
   5.0413e-07 prot_W0TEK0 + pmet_r_0249 → 3-oxododecanoyl-[acp] + H+ + NADPH  (cytoplasm)
   Genes: FAS2 [KLMA_70219]

138. Decanoyl-[acyl-carrier protein]:malonyl-[acyl-carrier-protein] C-acyltransferase (decarboxylating) (arm) (arm_r_0248)
   carboxyacetyl-ACP + decanoyl-[acp] → pmet_r_0248  (cytoplasm)
   Genes: CEM1 [KLMA_70184] or FAS1 [KLMA_40526] or FAS2 [KLMA_70219]

139. Decanoyl-[acyl-carrier protein]:malonyl-[acyl-carrier-protein] C-acyltransferase (decarboxylating) (No1) (r_0248No1)
   5.0413e-07 prot_W0TEG5 + pmet_r_0248 → 3-oxododecanoyl-[acp] + ACP1 + CO2  (cytoplasm)
   Genes: CEM1 [KLMA_70184]

140. Decanoyl-[acyl-carrier protein]:malonyl-[acyl-carrier-protein] C-acyltransferase (decarboxylating) (No2) (r_0248No2)
   1.382e-10 prot_W0TAW0 + pmet_r_0248 → 3-oxododecanoyl-[acp] + ACP1 + CO2  (cytoplasm)
   Genes: FAS1 [KLMA_40526]

141. Decanoyl-[acyl-carrier protein]:malonyl-[acyl-carrier-protein] C-acyltransferase (decarboxylating) (No3) (r_0248No3)
   5.0413e-07 prot_W0TEK0 + pmet_r_0248 → 3-oxododecanoyl-[acp] + ACP1 + CO2  (cytoplasm)
   Genes: FAS2 [KLMA_70219]

142. decanoyl-[acp][c]+H2O[c]=>ACP1[c]+decanoate[c] (No1) (r_0265No1)
   decanoyl-[acp] + H2O + 2.8374e-07 prot_W0TDB2 → ACP1 + decanoate + H+  (cytoplasm)
   Genes: KLMA_40090

143. Decanoyl-[acyl-carrier protein]:malonyl-CoA C-acyltransferase(decarboxylating, oxoacyl- and enoyl-reducing) (No2) (r_0244No2)
   5.0413e-07 prot_W0TEK0 + pmet_r_0244 → H+ + NADH + trans-dec-2-enoyl-[acp]  (cytoplasm)
   Genes: FAS2 [KLMA_70219]

144. Decanoyl-[acyl-carrier protein]:malonyl-CoA C-acyltransferase(decarboxylating, oxoacyl- and enoyl-reducing) (reversible) (No2) (r_0244_REVNo2)
   5.0413e-07 prot_W0TEK0 + pmet_r_0244_REV → decanoyl-[acp] + NAD  (cytoplasm)
   Genes: FAS2 [KLMA_70219]

145. (3R)-3-Hydroxybutanoyl-[acyl-carrier-protein] hydro-lyase (No2) (r_0214No2)
   5.0413e-07 prot_W0TEK0 + pmet_r_0214 → H2O + trans-dec-2-enoyl-[acp]  (cytoplasm)
   Genes: FAS2 [KLMA_70219]

146. (3R)-3-Hydroxybutanoyl-[acyl-carrier-protein] hydro-lyase (reversible) (No2) (r_0214_REVNo2)
   5.0413e-07 prot_W0TEK0 + pmet_r_0214_REV → (3R)-3-hydroxydecanoyl-[acp]  (cytoplasm)
   Genes: FAS2 [KLMA_70219]

147. Octanoyl-[acyl-carrier protein]:malonyl-[acyl-carrier-protein] C-acyltransferase (decarboxylating) (arm) (arm_r_0243)
   carboxyacetyl-ACP + octanoyl-ACP → pmet_r_0243  (cytoplasm)
   Genes: CEM1 [KLMA_70184] or FAS1 [KLMA_40526] or FAS2 [KLMA_70219]

148. Octanoyl-[acyl-carrier protein]:malonyl-[acyl-carrier-protein] C-acyltransferase (decarboxylating) (No1) (r_0243No1)
   5.0413e-07 prot_W0TEG5 + pmet_r_0243 → 3-oxodecanoyl-[acp] + ACP1 + CO2  (cytoplasm)
   Genes: CEM1 [KLMA_70184]

149. Octanoyl-[acyl-carrier protein]:malonyl-[acyl-carrier-protein] C-acyltransferase (decarboxylating) (No2) (r_0243No2)
   1.382e-10 prot_W0TAW0 + pmet_r_0243 → 3-oxodecanoyl-[acp] + ACP1 + CO2  (cytoplasm)
   Genes: FAS1 [KLMA_40526]

150. Octanoyl-[acyl-carrier protein]:malonyl-[acyl-carrier-protein] C-acyltransferase (decarboxylating) (No3) (r_0243No3)
   5.0413e-07 prot_W0TEK0 + pmet_r_0243 → 3-oxodecanoyl-[acp] + ACP1 + CO2  (cytoplasm)
   Genes: FAS2 [KLMA_70219]

151. Octanoyl-[acyl-carrier protein]:malonyl-CoA C-acyltransferase(decarboxylating, oxoacyl- and enoyl-reducing) (No2) (r_0239No2)
   5.0413e-07 prot_W0TEK0 + pmet_r_0239 → H+ + NADH + trans-oct-2-enoyl-[acp]  (cytoplasm)
   Genes: FAS2 [KLMA_70219]

152. Octanoyl-[acyl-carrier protein]:malonyl-CoA C-acyltransferase(decarboxylating, oxoacyl- and enoyl-reducing) (reversible) (No2) (r_0239_REVNo2)
   5.0413e-07 prot_W0TEK0 + pmet_r_0239_REV → NAD + octanoyl-ACP  (cytoplasm)
   Genes: FAS2 [KLMA_70219]

153. (3R)-3-Hydroxybutanoyl-[acyl-carrier-protein] hydro-lyase; (No2) (r_0217No2)
   5.0413e-07 prot_W0TEK0 + pmet_r_0217 → H2O + trans-oct-2-enoyl-[acp]  (cytoplasm)
   Genes: FAS2 [KLMA_70219]

154. (3R)-3-Hydroxybutanoyl-[acyl-carrier-protein] hydro-lyase; (reversible) (No2) (r_0217_REVNo2)
   5.0413e-07 prot_W0TEK0 + pmet_r_0217_REV → (3R)-3-hydroxyoctanoyl-[acp]  (cytoplasm)
   Genes: FAS2 [KLMA_70219]

155. hexanoyl-[acyl-carrier protein]:malonyl-[acyl-carrier-protein] C-acyltransferase (decarboxylating) (arm) (arm_r_0238)
   carboxyacetyl-ACP + hexanoyl-[acp] → pmet_r_0238  (cytoplasm)
   Genes: CEM1 [KLMA_70184] or FAS1 [KLMA_40526] or FAS2 [KLMA_70219]

156. hexanoyl-[acyl-carrier protein]:malonyl-[acyl-carrier-protein] C-acyltransferase (decarboxylating) (No1) (r_0238No1)
   5.0413e-07 prot_W0TEG5 + pmet_r_0238 → 3-oxooctanoyl-[acp] + ACP1 + CO2  (cytoplasm)
   Genes: CEM1 [KLMA_70184]

157. hexanoyl-[acyl-carrier protein]:malonyl-[acyl-carrier-protein] C-acyltransferase (decarboxylating) (No2) (r_0238No2)
   1.382e-10 prot_W0TAW0 + pmet_r_0238 → 3-oxooctanoyl-[acp] + ACP1 + CO2  (cytoplasm)
   Genes: FAS1 [KLMA_40526]

158. hexanoyl-[acyl-carrier protein]:malonyl-[acyl-carrier-protein] C-acyltransferase (decarboxylating) (No3) (r_0238No3)
   5.0413e-07 prot_W0TEK0 + pmet_r_0238 → 3-oxooctanoyl-[acp] + ACP1 + CO2  (cytoplasm)
   Genes: FAS2 [KLMA_70219]

159. Hexanoyl-[acyl-carrier protein]:malonyl-CoA C-acyltransferase(decarboxylating, oxoacyl- and enoyl-reducing) (No2) (r_0234No2)
   5.0413e-07 prot_W0TEK0 + pmet_r_0234 → H+ + NADH + trans-hex-2-enoyl-[acp]  (cytoplasm)
   Genes: FAS2 [KLMA_70219]

160. Hexanoyl-[acyl-carrier protein]:malonyl-CoA C-acyltransferase(decarboxylating, oxoacyl- and enoyl-reducing) (reversible) (No2) (r_0234_REVNo2)
   5.0413e-07 prot_W0TEK0 + pmet_r_0234_REV → hexanoyl-[acp] + NAD  (cytoplasm)
   Genes: FAS2 [KLMA_70219]